A KEGG organism pathway
Organism: Allomeiothermus silvanus (Prokaryotes > Bacteria > Deinococcota > Allomeiothermus) (part 1 of 2)
Projected from a reference pathway through KEGG orthologs, so not all of it need apply to this organism.

[Reaction sequence 1]
(1) Pyruvate <=> (S)-2-Acetolactate. (S)-2-Acetolactate + CO2 <=> 2 Pyruvate (R00226, EC 2.2.1.6). Catalysed by acetolactate synthase I/II/III large subunit: Mesil_2145; acetolactate synthase I/III small subunit: Mesil_2144.
(2) (S)-2-Acetolactate <=> 3-Hydroxy-3-methyl-2-oxobutanoic acid (R05071, EC 1.1.1.86). Catalysed by ketol-acid reductoisomerase: Mesil_2142.
(3) 3-Hydroxy-3-methyl-2-oxobutanoic acid <=> (R)-2,3-Dihydroxy-3-methylbutanoate. (R)-2,3-Dihydroxy-3-methylbutanoate + NADP+ <=> 3-Hydroxy-3-methyl-2-oxobutanoic acid + NADPH + H+ (R04440, EC 1.1.1.86). Catalysed by ketol-acid reductoisomerase: Mesil_2142.
- Alternative to steps 2-3: (S)-2-Acetolactate => (R)-2,3-Dihydroxy-3-methylbutanoate. (R)-2,3-Dihydroxy-3-methylbutanoate + NADP+ <=> (S)-2-Acetolactate + NADPH + H+ (R04439, EC 1.1.1.86). Catalysed by ketol-acid reductoisomerase: Mesil_2142.
(4) (R)-2,3-Dihydroxy-3-methylbutanoate <=> 3-Methyl-2-oxobutanoic acid. (R)-2,3-Dihydroxy-3-methylbutanoate <=> 3-Methyl-2-oxobutanoic acid + H2O (R04441, EC 4.2.1.9). Catalysed by dihydroxy-acid dehydratase: Mesil_1599.
(5) 3-Methyl-2-oxobutanoic acid <=> L-Valine. L-Valine + 2-Oxoglutarate <=> 3-Methyl-2-oxobutanoic acid + L-Glutamate (R01214, EC 2.6.1.42). Catalysed by branched-chain amino acid aminotransferase: Mesil_0041, Mesil_0662.
(6) New starting compound: 2-Oxobutanoate <=> (S)-2-Aceto-2-hydroxybutanoate. Pyruvate + 2-Oxobutanoate <=> (S)-2-Aceto-2-hydroxybutanoate + CO2 (R08648, EC 2.2.1.6). Catalysed by acetolactate synthase I/II/III large subunit: Mesil_2145; acetolactate synthase I/III small subunit: Mesil_2144.
(7) (S)-2-Aceto-2-hydroxybutanoate <=> (R)-3-Hydroxy-3-methyl-2-oxopentanoate (R05069, EC 1.1.1.86). Catalysed by ketol-acid reductoisomerase: Mesil_2142.
(8) (R)-3-Hydroxy-3-methyl-2-oxopentanoate <=> (R)-2,3-Dihydroxy-3-methylpentanoate. (R)-2,3-Dihydroxy-3-methylpentanoate + NADP+ <=> (R)-3-Hydroxy-3-methyl-2-oxopentanoate + NADPH + H+ (R05068, EC 1.1.1.86). Catalysed by ketol-acid reductoisomerase: Mesil_2142.
(9) (R)-2,3-Dihydroxy-3-methylpentanoate <=> (S)-3-Methyl-2-oxopentanoic acid. (R)-2,3-Dihydroxy-3-methylpentanoate <=> (S)-3-Methyl-2-oxopentanoic acid + H2O (R05070, EC 4.2.1.9). Catalysed by dihydroxy-acid dehydratase: Mesil_1599.
(10) (S)-3-Methyl-2-oxopentanoic acid <=> L-Isoleucine. L-Isoleucine + 2-Oxoglutarate <=> (S)-3-Methyl-2-oxopentanoic acid + L-Glutamate (R02199, EC 2.6.1.42). Catalysed by branched-chain amino acid aminotransferase: Mesil_0041, Mesil_0662.

[Reaction sequence 2]
(1) 5-Phospho-alpha-D-ribose 1-diphosphate <=> 1-(5-Phospho-D-ribosyl)-ATP. 1-(5-Phospho-D-ribosyl)-ATP + Diphosphate <=> ATP + 5-Phospho-alpha-D-ribose 1-diphosphate (R01071, EC 2.4.2.17). Catalysed by ATP phosphoribosyltransferase: Mesil_0071; ATP phosphoribosyltransferase regulatory subunit: Mesil_0747.
(2) 1-(5-Phospho-D-ribosyl)-ATP <=> Phosphoribosyl-AMP. 1-(5-Phospho-D-ribosyl)-ATP + H2O <=> Phosphoribosyl-AMP + Diphosphate (R04035, EC 3.6.1.31). Catalysed by phosphoribosyl-AMP cyclohydrolase / phosphoribosyl-ATP pyrophosphohydrolase: Mesil_2163.
(3) Phosphoribosyl-AMP <=> 5-(5-Phospho-D-ribosylaminoformimino)-1-(5-phosphoribosyl)-imidazole-4-carboxamide. Phosphoribosyl-AMP + H2O <=> 5-(5-Phospho-D-ribosylaminoformimino)-1-(5-phosphoribosyl)-imidazole-4-carboxamide (R04037, EC 3.5.4.19). Catalysed by phosphoribosyl-AMP cyclohydrolase / phosphoribosyl-ATP pyrophosphohydrolase: Mesil_2163.
(4) 5-(5-Phospho-D-ribosylaminoformimino)-1-(5-phosphoribosyl)-imidazole-4-carboxamide <=> N-(5'-Phospho-D-1'-ribulosylformimino)-5-amino-1-(5''-phospho-D-ribosyl)-4-imidazolecarboxamide (R04640, EC 5.3.1.16). Catalysed by phosphoribosylformimino-5-aminoimidazole carboxamide ribotide isomerase: Mesil_2556.
(5) N-(5'-Phospho-D-1'-ribulosylformimino)-5-amino-1-(5''-phospho-D-ribosyl)-4-imidazolecarboxamide <=> D-erythro-1-(Imidazol-4-yl)glycerol 3-phosphate. N-(5'-Phospho-D-1'-ribulosylformimino)-5-amino-1-(5''-phospho-D-ribosyl)-4-imidazolecarboxamide + L-Glutamine <=> D-erythro-1-(Imidazol-4-yl)glycerol 3-phosphate + 1-(5'-Phosphoribosyl)-5-amino-4-imidazolecarboxamide + L-Glutamate (R04558, EC 4.3.2.10). Catalysed by imidazole glycerol-phosphate synthase subunit HisF: Mesil_2162; imidazole glycerol-phosphate synthase subunit HisH: Mesil_2616.
(6) D-erythro-1-(Imidazol-4-yl)glycerol 3-phosphate <=> 3-(Imidazol-4-yl)-2-oxopropyl phosphate. D-erythro-1-(Imidazol-4-yl)glycerol 3-phosphate <=> 3-(Imidazol-4-yl)-2-oxopropyl phosphate + H2O (R03457, EC 4.2.1.19). Catalysed by imidazoleglycerol-phosphate dehydratase: Mesil_2618.
(7) 3-(Imidazol-4-yl)-2-oxopropyl phosphate <=> L-Histidinol phosphate. L-Histidinol phosphate + 2-Oxoglutarate <=> 3-(Imidazol-4-yl)-2-oxopropyl phosphate + L-Glutamate (R03243, EC 2.6.1.9). Catalysed by histidinol-phosphate aminotransferase: Mesil_2619, Mesil_3402.
(8) L-Histidinol phosphate <=> L-Histidinol. L-Histidinol phosphate + H2O <=> L-Histidinol + Orthophosphate (R03013, EC 3.1.3.15). Catalysed by histidinol-phosphatase (PHP family): Mesil_1130.
(9) L-Histidinol <=> L-Histidinal. L-Histidinol + NAD+ <=> L-Histidinal + NADH + H+ (R03012, EC 1.1.1.23). Catalysed by histidinol dehydrogenase: Mesil_2365.
(10) L-Histidinal <=> L-Histidine. L-Histidinal + H2O + NAD+ <=> L-Histidine + NADH + H+ (R01163, EC 1.1.1.23). Catalysed by histidinol dehydrogenase: Mesil_2365.

[Reaction sequence 3]
(1) D-Glyceraldehyde 3-phosphate + Pyruvate <=> 1-Deoxy-D-xylulose 5-phosphate. Pyruvate + D-Glyceraldehyde 3-phosphate <=> 1-Deoxy-D-xylulose 5-phosphate + CO2 (R05636, EC 2.2.1.7). Catalysed by 1-deoxy-D-xylulose-5-phosphate synthase: Mesil_0021.
(2) 1-Deoxy-D-xylulose 5-phosphate <=> 2-C-Methyl-D-erythritol 4-phosphate. 2-C-Methyl-D-erythritol 4-phosphate + NADP+ <=> 1-Deoxy-D-xylulose 5-phosphate + NADPH + H+ (R05688, EC 1.1.1.267). Catalysed by 1-deoxy-D-xylulose-5-phosphate reductoisomerase: Mesil_1961.
(3) 2-C-Methyl-D-erythritol 4-phosphate <=> 4-(Cytidine 5'-diphospho)-2-C-methyl-D-erythritol. 2-C-Methyl-D-erythritol 4-phosphate + CTP <=> 4-(Cytidine 5'-diphospho)-2-C-methyl-D-erythritol + Diphosphate (R05633, EC 2.7.7.60). Catalysed by 2-C-methyl-D-erythritol 4-phosphate cytidylyltransferase: Mesil_0883.
(4) 4-(Cytidine 5'-diphospho)-2-C-methyl-D-erythritol <=> 2-Phospho-4-(cytidine 5'-diphospho)-2-C-methyl-D-erythritol. 4-(Cytidine 5'-diphospho)-2-C-methyl-D-erythritol + ATP <=> 2-Phospho-4-(cytidine 5'-diphospho)-2-C-methyl-D-erythritol + ADP (R05634, EC 2.7.1.148). Catalysed by 4-diphosphocytidyl-2-C-methyl-D-erythritol kinase: Mesil_0884.
(5) 2-Phospho-4-(cytidine 5'-diphospho)-2-C-methyl-D-erythritol <=> 2-C-Methyl-D-erythritol 2,4-cyclodiphosphate. 2-Phospho-4-(cytidine 5'-diphospho)-2-C-methyl-D-erythritol <=> 2-C-Methyl-D-erythritol 2,4-cyclodiphosphate + CMP (R05637, EC 4.6.1.12). Catalysed by 2-C-methyl-D-erythritol 2,4-cyclodiphosphate synthase: Mesil_1078.
(6) 2-C-Methyl-D-erythritol 2,4-cyclodiphosphate <=> 1-Hydroxy-2-methyl-2-butenyl 4-diphosphate. 2-C-Methyl-D-erythritol 2,4-cyclodiphosphate + 2 Reduced ferredoxin <=> 1-Hydroxy-2-methyl-2-butenyl 4-diphosphate + H2O + 2 Oxidized ferredoxin (R08689, EC 1.17.7.1). Catalysed by (E)-4-hydroxy-3-methylbut-2-enyl-diphosphate synthase: Mesil_0598. Alternatively: 1-Hydroxy-2-methyl-2-butenyl 4-diphosphate + H2O + Oxidized flavodoxin <=> 2-C-Methyl-D-erythritol 2,4-cyclodiphosphate + Reduced flavodoxin (R10859, EC 1.17.7.3). Catalysed by (E)-4-hydroxy-3-methylbut-2-enyl-diphosphate synthase: Mesil_0598.
(7) 1-Hydroxy-2-methyl-2-butenyl 4-diphosphate <=> Isopentenyl diphosphate. 1-Hydroxy-2-methyl-2-butenyl 4-diphosphate + 2 Reduced ferredoxin + 2 H+ <=> Isopentenyl diphosphate + 2 Oxidized ferredoxin + H2O (R05884, EC 1.17.7.4). Catalysed by 4-hydroxy-3-methylbut-2-en-1-yl diphosphate reductase: Mesil_1040.
(8) Isopentenyl diphosphate <=> Dimethylallyl diphosphate (R01123, EC 5.3.3.2). Catalysed by isopentenyl-diphosphate Delta-isomerase: Mesil_1495.

[Reaction sequence 4]
(1) Chorismate <=> Anthranilate. Chorismate + Ammonia <=> Anthranilate + Pyruvate + H2O (R00985, EC 4.1.3.27). Catalysed by anthranilate synthase component I: Mesil_0342; anthranilate synthase component II: Mesil_0341. Alternatively: Chorismate + L-Glutamine <=> Anthranilate + Pyruvate + L-Glutamate (R00986, EC 4.1.3.27). Catalysed by anthranilate synthase component I: Mesil_0342; anthranilate synthase component II: Mesil_0341.
(2) Anthranilate <=> N-(5-Phospho-D-ribosyl)anthranilate. N-(5-Phospho-D-ribosyl)anthranilate + Diphosphate <=> Anthranilate + 5-Phospho-alpha-D-ribose 1-diphosphate (R01073, EC 2.4.2.18). Catalysed by anthranilate phosphoribosyltransferase: Mesil_0337.
(3) N-(5-Phospho-D-ribosyl)anthranilate <=> 1-(2-Carboxyphenylamino)-1-deoxy-D-ribulose 5-phosphate (R03509, EC 5.3.1.24). Catalysed by phosphoribosylanthranilate isomerase: Mesil_1240.
(4) 1-(2-Carboxyphenylamino)-1-deoxy-D-ribulose 5-phosphate <=> Indoleglycerol phosphate. 1-(2-Carboxyphenylamino)-1-deoxy-D-ribulose 5-phosphate <=> Indoleglycerol phosphate + CO2 + H2O (R03508, EC 4.1.1.48). Catalysed by indole-3-glycerol phosphate synthase: Mesil_2155.
(5) Indoleglycerol phosphate <=> L-Tryptophan. L-Serine + Indoleglycerol phosphate <=> L-Tryptophan + D-Glyceraldehyde 3-phosphate + H2O (R02722, EC 4.2.1.20). Catalysed by tryptophan synthase alpha chain: Mesil_1839; tryptophan synthase beta chain: Mesil_1838.

[Reaction sequence 5]
(1) Acetyl-CoA + Oxaloacetate <=> Citrate. Citrate + CoA <=> Acetyl-CoA + H2O + Oxaloacetate (R00351, EC 2.3.3.5). Catalysed by 2-methylcitrate synthase: Mesil_1621.
(2) Citrate <=> cis-Aconitate. Citrate <=> cis-Aconitate + H2O (R01325, EC 4.2.1.3). Catalysed by aconitate hydratase A / 2-methylisocitrate dehydratase: Mesil_2127.
(3) cis-Aconitate <=> Isocitrate. Isocitrate <=> cis-Aconitate + H2O (R01900, EC 4.2.1.3). Catalysed by aconitate hydratase A / 2-methylisocitrate dehydratase: Mesil_2127.
(4) Isocitrate <=> Glyoxylate. Isocitrate <=> Succinate + Glyoxylate (R00479, EC 4.1.3.1). Catalysed by isocitrate/methylisocitrate lyase: Mesil_1009.
(5) Acetyl-CoA + Glyoxylate <=> (S)-Malate. (S)-Malate + CoA <=> Acetyl-CoA + H2O + Glyoxylate (R00472, EC 2.3.3.9). Catalysed by malate synthase: Mesil_1433.
(6) (S)-Malate <=> Oxaloacetate. (S)-Malate + NAD+ <=> Oxaloacetate + NADH + H+ (R00342, EC 1.1.1.37). Catalysed by malate dehydrogenase: Mesil_1713.

[Reaction sequence 6]
(1) L-Aspartate <=> 4-Phospho-L-aspartate. ATP + L-Aspartate <=> ADP + 4-Phospho-L-aspartate (R00480, EC 2.7.2.4). Catalysed by aspartate kinase: Mesil_1711.
(2) 4-Phospho-L-aspartate <=> L-Aspartate 4-semialdehyde. L-Aspartate 4-semialdehyde + Orthophosphate + NADP+ <=> 4-Phospho-L-aspartate + NADPH + H+ (R02291, EC 1.2.1.11). Catalysed by aspartate-semialdehyde dehydrogenase: Mesil_2173.
(3) L-Aspartate 4-semialdehyde <=> L-Homoserine. L-Homoserine + NAD+ <=> L-Aspartate 4-semialdehyde + NADH + H+ (R01773, EC 1.1.1.3). Catalysed by homoserine dehydrogenase: Mesil_1361. Alternatively: L-Homoserine + NADP+ <=> L-Aspartate 4-semialdehyde + NADPH + H+ (R01775, EC 1.1.1.3). Catalysed by homoserine dehydrogenase: Mesil_1361.
(4) L-Homoserine <=> O-Phospho-L-homoserine. ATP + L-Homoserine <=> ADP + O-Phospho-L-homoserine (R01771, EC 2.7.1.39). Catalysed by homoserine kinase: Mesil_0950.
(5) O-Phospho-L-homoserine <=> L-Threonine. O-Phospho-L-homoserine + H2O <=> L-Threonine + Orthophosphate (R01466, EC 4.2.3.1). Catalysed by threonine synthase: Mesil_1360.

[Reaction sequence 7 (genes listed for only part of it)]
(1) Geranylgeranyl diphosphate <=> Prephytoene diphosphate. 2 Geranylgeranyl diphosphate <=> Diphosphate + Prephytoene diphosphate (R02065, EC 2.5.1.32). Catalysed by 15-cis-phytoene synthase: Mesil_1486.
(2) Prephytoene diphosphate <=> 15-cis-Phytoene. Prephytoene diphosphate <=> Diphosphate + 15-cis-Phytoene (R04218, EC 2.5.1.32). Catalysed by 15-cis-phytoene synthase: Mesil_1486.
(3) 15-cis-Phytoene <=> 15,9'-dicis-Phytofluene. Reaction R09653. No gene is listed for this step.
(4) 15,9'-dicis-Phytofluene <=> 9,15,9'-tricis-zeta-Carotene. Reaction R09654. No gene is listed for this step.
(5) 9,15,9'-tricis-zeta-Carotene <=> 9,9'-dicis-zeta-Carotene. Reaction R09655. No gene is listed for this step.
(6) 9,9'-dicis-zeta-Carotene <=> 7,9,9'-tricis-Neurosporene. Reaction R09656. No gene is listed for this step.
(7) 7,9,9'-tricis-Neurosporene <=> 7,9,7',9'-tetracis-Lycopene. Reaction R09658. No gene is listed for this step.
(8) 7,9,7',9'-tetracis-Lycopene <=> Lycopene. Reaction R07512. No gene is listed for this step.
(9) From the product of step 2: 15-cis-Phytoene <=> all-trans-Phytofluene. 15-cis-Phytoene + Acceptor <=> all-trans-Phytofluene + Reduced acceptor (R09692, EC 1.3.99.28, 1.3.99.29, 1.3.99.31). Catalysed by phytoene desaturase: Mesil_1000.
(10) all-trans-Phytofluene <=> all-trans-zeta-Carotene. all-trans-Phytofluene + Acceptor <=> all-trans-zeta-Carotene + Reduced acceptor (R04787, EC 1.3.99.28, 1.3.99.29, 1.3.99.31). Catalysed by phytoene desaturase: Mesil_1000.
(11) all-trans-zeta-Carotene <=> all-trans-Neurosporene. all-trans-zeta-Carotene + Reduced acceptor + Oxygen <=> all-trans-Neurosporene + 2 H2O + Acceptor (R04798, EC 1.3.99.26, 1.3.99.28, 1.3.99.31). Catalysed by phytoene desaturase: Mesil_1000.
(12) all-trans-Neurosporene <=> Lycopene. all-trans-Neurosporene + Reduced acceptor + Oxygen <=> Lycopene + Acceptor + 2 H2O (R04800, EC 1.3.99.26, 1.3.99.31). Catalysed by phytoene desaturase: Mesil_1000.

[Reaction sequence 8]
(1) 3-Methyl-2-oxobutanoic acid + Acetyl-CoA <=> alpha-Isopropylmalate. alpha-Isopropylmalate + CoA <=> Acetyl-CoA + 3-Methyl-2-oxobutanoic acid + H2O (R01213, EC 2.3.3.13). Catalysed by 2-isopropylmalate synthase: Mesil_2140, Mesil_2141.
(2) alpha-Isopropylmalate <=> (2R,3S)-3-Isopropylmalate. alpha-Isopropylmalate <=> 2-Isopropylmaleate + H2O (R03968, EC 4.2.1.33). Catalysed by 3-isopropylmalate/(R)-2-methylmalate dehydratase large subunit: Mesil_1604; 3-isopropylmalate/(R)-2-methylmalate dehydratase small subunit: Mesil_1602. Then: (2R,3S)-3-Isopropylmalate <=> 2-Isopropylmaleate + H2O (R04001, EC 4.2.1.33). Catalysed by 3-isopropylmalate/(R)-2-methylmalate dehydratase large subunit: Mesil_1604; 3-isopropylmalate/(R)-2-methylmalate dehydratase small subunit: Mesil_1602.
(3) (2R,3S)-3-Isopropylmalate => 4-Methyl-2-oxopentanoate. (2R,3S)-3-Isopropylmalate + NAD+ <=> (2S)-2-Isopropyl-3-oxosuccinate + NADH + H+ (R04426, EC 1.1.1.85). Catalysed by 3-isopropylmalate dehydrogenase: Mesil_1601. Then: 4-Methyl-2-oxopentanoate + CO2 <=> (2S)-2-Isopropyl-3-oxosuccinate (R01652). Non-enzymatic.

[Reaction sequence 9]
(1) D-Glucose 1-phosphate <=> dTDP-glucose. dTTP + D-Glucose 1-phosphate <=> Diphosphate + dTDP-glucose (R02328, EC 2.7.7.24). Catalysed by glucose-1-phosphate thymidylyltransferase: Mesil_2754, Mesil_2794.
(2) dTDP-glucose <=> dTDP-4-oxo-6-deoxy-D-glucose. dTDP-glucose <=> dTDP-4-oxo-6-deoxy-D-glucose + H2O (R06513, EC 4.2.1.46). Catalysed by dTDP-glucose 4,6-dehydratase: Mesil_2751.
(3) dTDP-4-oxo-6-deoxy-D-glucose <=> dTDP-4-dehydro-beta-L-rhamnose (R06514, EC 5.1.3.13). Catalysed by dTDP-4-dehydrorhamnose 3,5-epimerase: Mesil_2752.
(4) dTDP-4-dehydro-beta-L-rhamnose <=> dTDP-L-rhamnose. dTDP-L-rhamnose + NADP+ <=> dTDP-4-dehydro-beta-L-rhamnose + NADPH + H+ (R02777, EC 1.1.1.133). Catalysed by dTDP-4-dehydrorhamnose reductase: Mesil_2753.

[Reaction sequence 10]
(1) Dimethylallyl diphosphate + Isopentenyl diphosphate <=> Geranyl diphosphate. Dimethylallyl diphosphate + Isopentenyl diphosphate <=> Diphosphate + Geranyl diphosphate (R01658, EC 2.5.1.1). Catalysed by geranylgeranyl diphosphate synthase, type II: Mesil_0016.
(2) Geranyl diphosphate + Isopentenyl diphosphate <=> trans,trans-Farnesyl diphosphate. Geranyl diphosphate + Isopentenyl diphosphate <=> Diphosphate + trans,trans-Farnesyl diphosphate (R02003, EC 2.5.1.10). Catalysed by geranylgeranyl diphosphate synthase, type II: Mesil_0016.
(3) trans,trans-Farnesyl diphosphate + Isopentenyl diphosphate <=> Geranylgeranyl diphosphate. trans,trans-Farnesyl diphosphate + Isopentenyl diphosphate <=> Diphosphate + Geranylgeranyl diphosphate (R02061, EC 2.5.1.29). Catalysed by geranylgeranyl diphosphate synthase, type II: Mesil_0016.

[Reaction sequence 11 (genes listed for only part of it)]
(1) L-Glutamate <=> L-Glutamyl-tRNA(Glu). tRNA(Glu) + L-Glutamate + ATP <=> L-Glutamyl-tRNA(Glu) + Diphosphate + AMP (R05578, EC 6.1.1.17). Catalysed by glutamyl-tRNA synthetase: Mesil_1516.
(2) L-Glutamyl-tRNA(Glu) <=> (S)-4-Amino-5-oxopentanoate. L-Glutamyl-tRNA(Glu) + NADPH + H+ <=> (S)-4-Amino-5-oxopentanoate + tRNA(Glu) + NADP+ (R04109, EC 1.2.1.70). Catalysed by glutamyl-tRNA reductase: Mesil_2983.
(3) (S)-4-Amino-5-oxopentanoate <=> 5-Aminolevulinate. 5-Aminolevulinate <=> (S)-4-Amino-5-oxopentanoate (R02272, EC 5.4.3.8). Catalysed by glutamate-1-semialdehyde 2,1-aminomutase: Mesil_2410, Mesil_2982.
(4) 5-Aminolevulinate <=> Porphobilinogen. 2 5-Aminolevulinate <=> Porphobilinogen + 2 H2O (R00036, EC 4.2.1.24). Catalysed by porphobilinogen synthase: Mesil_2986.
(5) Porphobilinogen <=> Hydroxymethylbilane. 4 Porphobilinogen + H2O <=> Hydroxymethylbilane + 4 Ammonia (R00084, EC 2.5.1.61). Catalysed by hydroxymethylbilane synthase: Mesil_0353, Mesil_2984.
(6) Hydroxymethylbilane <=> Uroporphyrinogen III. Hydroxymethylbilane <=> Uroporphyrinogen III + H2O (R03165, EC 4.2.1.75). Catalysed by uroporphyrinogen-III synthase: Mesil_2985.
(7) Uroporphyrinogen III <=> Coproporphyrinogen III. Uroporphyrinogen III <=> Coproporphyrinogen III + 4 CO2 (R03197, EC 4.1.1.37). Catalysed by uroporphyrinogen decarboxylase: Mesil_2989.
(8) Coproporphyrinogen III <=> Protoporphyrinogen IX. Reaction R03220 or R06895. No gene is listed for this step.
(9) Protoporphyrinogen IX <=> Protoporphyrin. Protoporphyrinogen IX + 3 Oxygen <=> Protoporphyrin + 3 Hydrogen peroxide (R03222, EC 1.3.3.4). Catalysed by protoporphyrinogen/coproporphyrinogen III oxidase: Mesil_1986, Mesil_2992. Alternatively: Protoporphyrinogen IX + 3 Quinone <=> Protoporphyrin + 3 Hydroquinone (R09489, EC 1.3.5.3). Catalysed by menaquinone-dependent protoporphyrinogen oxidase: Mesil_0168.
(10) Protoporphyrin <=> Heme. Protoporphyrin + Fe2+ <=> Heme + 2 H+ (R00310, EC 4.98.1.1). Catalysed by protoporphyrin/coproporphyrin ferrochelatase: Mesil_2991.

[Reaction sequence 12 (genes listed for only part of it)]
(1) GTP <=> 2,5-Diamino-6-(5-phospho-D-ribosylamino)pyrimidin-4(3H)-one. GTP + 4 H2O <=> Formate + 2,5-Diamino-6-(5-phospho-D-ribosylamino)pyrimidin-4(3H)-one + 2 Orthophosphate (R00425, EC 3.5.4.25). Catalysed by 3,4-dihydroxy 2-butanone 4-phosphate synthase / GTP cyclohydrolase II: Mesil_3464.
(2) 2,5-Diamino-6-(5-phospho-D-ribosylamino)pyrimidin-4(3H)-one <=> 5-Amino-6-(5'-phosphoribosylamino)uracil. 2,5-Diamino-6-(5-phospho-D-ribosylamino)pyrimidin-4(3H)-one + H2O <=> 5-Amino-6-(5'-phosphoribosylamino)uracil + Ammonia (R03459, EC 3.5.4.26). Catalysed by diaminohydroxyphosphoribosylaminopyrimidine deaminase / 5-amino-6-(5-phosphoribosylamino)uracil reductase: Mesil_3462.
(3) 5-Amino-6-(5'-phosphoribosylamino)uracil <=> 5-Amino-6-(5'-phospho-D-ribitylamino)uracil. 5-Amino-6-(5'-phospho-D-ribitylamino)uracil + NADP+ <=> 5-Amino-6-(5'-phosphoribosylamino)uracil + NADPH + H+ (R03458, EC 1.1.1.193). Catalysed by diaminohydroxyphosphoribosylaminopyrimidine deaminase / 5-amino-6-(5-phosphoribosylamino)uracil reductase: Mesil_3462.
(4) 5-Amino-6-(5'-phospho-D-ribitylamino)uracil <=> 5-Amino-6-(1-D-ribitylamino)uracil. Reaction R07280. No gene is listed for this step.
(5) New starting compound: D-Ribulose 5-phosphate <=> L-3,4-Dihydroxybutan-2-one 4-phosphate. D-Ribulose 5-phosphate <=> L-3,4-Dihydroxybutan-2-one 4-phosphate + Formate (R07281, EC 4.1.99.12). Catalysed by 3,4-dihydroxy 2-butanone 4-phosphate synthase / GTP cyclohydrolase II: Mesil_3464.
(6) 5-Amino-6-(1-D-ribitylamino)uracil + L-3,4-Dihydroxybutan-2-one 4-phosphate <=> 6,7-Dimethyl-8-(D-ribityl)lumazine. 5-Amino-6-(1-D-ribitylamino)uracil + L-3,4-Dihydroxybutan-2-one 4-phosphate <=> 6,7-Dimethyl-8-(D-ribityl)lumazine + 2 H2O + Orthophosphate (R04457, EC 2.5.1.78). Catalysed by 6,7-dimethyl-8-ribityllumazine synthase: Mesil_3465.
(7) 6,7-Dimethyl-8-(D-ribityl)lumazine <=> Riboflavin. 2 6,7-Dimethyl-8-(D-ribityl)lumazine <=> Riboflavin + 5-Amino-6-(1-D-ribitylamino)uracil (R00066, EC 2.5.1.9). Catalysed by riboflavin synthase: Mesil_3463.
(8) Riboflavin <=> FMN. ATP + Riboflavin <=> ADP + FMN (R00549, EC 2.7.1.26). Catalysed by riboflavin kinase / FMN adenylyltransferase: Mesil_1650.
(9) FMN <=> FAD. ATP + FMN <=> Diphosphate + FAD (R00161, EC 2.7.7.2). Catalysed by riboflavin kinase / FMN adenylyltransferase: Mesil_1650.

[Reaction sequence 13 (genes listed for only part of it)]
(1) L-Glutamyl-tRNA(Glu) <=> (S)-4-Amino-5-oxopentanoate. Reaction R04109 (Mesil_2983), as in step 2 of reaction sequence 11.
(2) (S)-4-Amino-5-oxopentanoate <=> 5-Aminolevulinate. Reaction R02272 (Mesil_2410, Mesil_2982), as in step 3 of reaction sequence 11.
(3) 5-Aminolevulinate <=> Porphobilinogen. Reaction R00036 (Mesil_2986), as in step 4 of reaction sequence 11.
(4) Porphobilinogen <=> Hydroxymethylbilane. Reaction R00084 (Mesil_0353, Mesil_2984), as in step 5 of reaction sequence 11.
(5) Hydroxymethylbilane <=> Uroporphyrinogen III. Reaction R03165 (Mesil_2985), as in step 6 of reaction sequence 11.
(6) Uroporphyrinogen III <=> Precorrin 2. 2 S-Adenosyl-L-methionine + Uroporphyrinogen III <=> 2 S-Adenosyl-L-homocysteine + Precorrin 2 (R03194, EC 2.1.1.107). Catalysed by uroporphyrin-III C-methyltransferase: Mesil_3310.
(7) Precorrin 2 <=> Sirohydrochlorin. Precorrin 2 + NAD+ <=> Sirohydrochlorin + NADH + H+ (R03947, EC 1.3.1.76). Catalysed by precorrin-2 dehydrogenase: Mesil_3311.
(8) Sirohydrochlorin <=> Siroheme. Reaction R02864. No gene is listed for this step.

[Reaction sequence 14 (genes listed for only part of it)]
(1) Phosphoenolpyruvate + D-Erythrose 4-phosphate <=> 2-Dehydro-3-deoxy-D-arabino-heptonate 7-phosphate. Phosphoenolpyruvate + D-Erythrose 4-phosphate + H2O <=> 2-Dehydro-3-deoxy-D-arabino-heptonate 7-phosphate + Orthophosphate (R01826, EC 2.5.1.54). Catalysed by 3-deoxy-7-phosphoheptulonate synthase / chorismate mutase: Mesil_1269.
(2) 2-Dehydro-3-deoxy-D-arabino-heptonate 7-phosphate <=> 3-Dehydroquinate. 2-Dehydro-3-deoxy-D-arabino-heptonate 7-phosphate <=> 3-Dehydroquinate + Orthophosphate (R03083, EC 4.2.3.4). Catalysed by 3-dehydroquinate synthase: Mesil_1329.
(3) 3-Dehydroquinate <=> 3-Dehydroshikimate. 3-Dehydroquinate <=> 3-Dehydroshikimate + H2O (R03084, EC 4.2.1.10). Catalysed by 3-dehydroquinate dehydratase II: Mesil_2471.
(4) 3-Dehydroshikimate <=> Shikimate. Reaction R02413. No gene is listed for this step.
(5) Shikimate <=> Shikimate 3-phosphate. ATP + Shikimate <=> ADP + Shikimate 3-phosphate (R02412, EC 2.7.1.71). Catalysed by shikimate kinase: Mesil_1330.
(6) Shikimate 3-phosphate <=> 5-O-(1-Carboxyvinyl)-3-phosphoshikimate. Phosphoenolpyruvate + Shikimate 3-phosphate <=> Orthophosphate + 5-O-(1-Carboxyvinyl)-3-phosphoshikimate (R03460, EC 2.5.1.19). Catalysed by 3-phosphoshikimate 1-carboxyvinyltransferase: Mesil_0125.
(7) 5-O-(1-Carboxyvinyl)-3-phosphoshikimate <=> Chorismate. 5-O-(1-Carboxyvinyl)-3-phosphoshikimate <=> Chorismate + Orthophosphate (R01714, EC 4.2.3.5). Catalysed by chorismate synthase: Mesil_1331, Mesil_1826.

[Reaction sequence 15 (genes listed for only part of it)]
(1) Ammonia <=> L-Glutamine. ATP + L-Glutamate + Ammonia <=> ADP + Orthophosphate + L-Glutamine (R00253, EC 6.3.1.2). Catalysed by glutamine synthetase: Mesil_2490, Mesil_3062, Mesil_3286, Mesil_3298.
(2) L-Glutamine <=> Carbamoyl phosphate. 2 ATP + L-Glutamine + HCO3- + H2O <=> 2 ADP + Orthophosphate + L-Glutamate + Carbamoyl phosphate (R00575, EC 6.3.5.5). Catalysed by carbamoyl-phosphate synthase large subunit: Mesil_2272; carbamoyl-phosphate synthase small subunit: Mesil_2356.
(3) Carbamoyl phosphate <=> L-Citrulline. Carbamoyl phosphate + L-Ornithine <=> Orthophosphate + L-Citrulline (R01398, EC 2.1.3.3). Catalysed by ornithine carbamoyltransferase: Mesil_2810.
(4) L-Citrulline <=> N-(L-Arginino)succinate. ATP + L-Citrulline + L-Aspartate <=> AMP + Diphosphate + N-(L-Arginino)succinate (R01954, EC 6.3.4.5). Catalysed by argininosuccinate synthase: Mesil_2361.
(5) N-(L-Arginino)succinate <=> L-Arginine. N-(L-Arginino)succinate <=> Fumarate + L-Arginine (R01086, EC 4.3.2.1). Catalysed by argininosuccinate lyase: Mesil_2359, Mesil_2463.
(6) L-Arginine <=> CO2 + Ammonia. Reaction R13308. No gene is listed for this step.

[Reaction sequence 16 (genes listed for only part of it)]
(1) L-Aspartate <=> 4-Phospho-L-aspartate. Reaction R00480 (Mesil_1711), as in step 1 of reaction sequence 6.
(2) 4-Phospho-L-aspartate <=> L-Aspartate 4-semialdehyde. Reaction R02291 (Mesil_2173), as in step 2 of reaction sequence 6.
(3) L-Aspartate 4-semialdehyde <=> (2S,4S)-4-Hydroxy-2,3,4,5-tetrahydrodipicolinate. L-Aspartate 4-semialdehyde + Pyruvate <=> (2S,4S)-4-Hydroxy-2,3,4,5-tetrahydrodipicolinate + H2O (R10147, EC 4.3.3.7). Catalysed by 4-hydroxy-tetrahydrodipicolinate synthase: Mesil_2308.
(4) (2S,4S)-4-Hydroxy-2,3,4,5-tetrahydrodipicolinate <=> 2,3,4,5-Tetrahydrodipicolinate. Reaction R04198 or R04199. No gene is listed for this step.
(5) 2,3,4,5-Tetrahydrodipicolinate <=> LL-2,6-Diaminoheptanedioate. Reaction R07613. No gene is listed for this step.
(6) LL-2,6-Diaminoheptanedioate <=> meso-2,6-Diaminoheptanedioate. Reaction R02735. No gene is listed for this step.
(7) meso-2,6-Diaminoheptanedioate <=> L-Lysine. meso-2,6-Diaminoheptanedioate <=> L-Lysine + CO2 (R00451, EC 4.1.1.20). Catalysed by diaminopimelate decarboxylase: Mesil_0318.

[Reaction sequence 17]
(1) Chorismate <=> Prephenate (R01715, EC 5.4.99.5). Catalysed by chorismate mutase: Mesil_1822; 3-deoxy-7-phosphoheptulonate synthase / chorismate mutase: Mesil_1269.
(2) Prephenate <=> Phenylpyruvate. Prephenate <=> Phenylpyruvate + H2O + CO2 (R01373, EC 4.2.1.51). Catalysed by prephenate dehydratase: Mesil_2091.
(3) Phenylpyruvate <=> L-Phenylalanine. L-Phenylalanine + 2-Oxoglutarate <=> Phenylpyruvate + L-Glutamate (R00694, EC 2.6.1.1, 2.6.1.9). Catalysed by aspartate aminotransferase: Mesil_3018; histidinol-phosphate aminotransferase: Mesil_2619, Mesil_3402.

[Reaction sequence 18 (genes listed for only part of it)]
(1) D-Glucose 1-phosphate <=> ADP-glucose. ATP + D-Glucose 1-phosphate <=> Diphosphate + ADP-glucose (R00948, EC 2.7.7.27). Catalysed by glucose-1-phosphate adenylyltransferase: Mesil_0806.
(2) ADP-glucose <=> Amylose. ADP-glucose + Amylose <=> ADP + Amylose (R02421, EC 2.4.1.21). Catalysed by starch synthase: Mesil_0810.
(3) Amylose <=> Starch (R02110, EC 2.4.1.18). Catalysed by 1,4-alpha-glucan branching enzyme: Mesil_1302; 1,4-alpha-glucan branching enzyme: Mesil_0433.
(4) Starch <=> Maltodextrin. Reaction R11261. No gene is listed for this step.
(5) Maltodextrin <=> 1-alpha-D-[(1->4)-alpha-D-Glucosyl](n-1)-alpha-D-glucopyranoside. Reaction R01824. No gene is listed for this step.
(6) 1-alpha-D-[(1->4)-alpha-D-Glucosyl](n-1)-alpha-D-glucopyranoside <=> alpha,alpha-Trehalose. Reaction R11256. No gene is listed for this step.

[Reaction sequence 19 (genes listed for only part of it)]
(1) Lycopene <=> gamma-Carotene (R05341, EC 5.5.1.19). Catalysed by lycopene beta-cyclase: Mesil_1488; lycopene beta-cyclase: Mesil_1489.
(2) gamma-Carotene <=> beta-Carotene (R03824, EC 5.5.1.19). Catalysed by lycopene beta-cyclase: Mesil_1488; lycopene beta-cyclase: Mesil_1489.
(3) beta-Carotene <=> beta-Cryptoxanthin. Reaction R07558. No gene is listed for this step.
(4) beta-Cryptoxanthin <=> Zeaxanthin. Reaction R07559. No gene is listed for this step.

[Further reactions]
- 3-Oxo-OPC8-CoA <=> OPC6-CoA. OPC6-CoA + Acetyl-CoA <=> CoA + 3-Oxo-OPC8-CoA (R07891, EC 2.3.1.16). Catalysed by acetyl-CoA acyltransferase: Mesil_1803.
- 3-Oxo-OPC6-CoA <=> OPC4-CoA. OPC4-CoA + Acetyl-CoA <=> CoA + 3-Oxo-OPC6-CoA (R07895, EC 2.3.1.16). Catalysed by acetyl-CoA acyltransferase: Mesil_1803.
- 3-Oxo-OPC4-CoA <=> (+)-7-Isojasmonic acid CoA. (+)-7-Isojasmonic acid CoA + Acetyl-CoA <=> CoA + 3-Oxo-OPC4-CoA (R07899, EC 2.3.1.16). Catalysed by acetyl-CoA acyltransferase: Mesil_1803.
- Acetyl-CoA <=> Acetoacetyl-CoA. 2 Acetyl-CoA <=> CoA + Acetoacetyl-CoA (R00238, EC 2.3.1.16, 2.3.1.9). Catalysed by acetyl-CoA C-acetyltransferase: Mesil_1611; acetyl-CoA acyltransferase: Mesil_1803.
- trans-Anhydromevalonate 5-phosphate <=> Isopentenyl phosphate. trans-Anhydromevalonate 5-phosphate <=> Isopentenyl phosphate + CO2 (R12895, EC 4.1.1.126). Catalysed by flavin prenyltransferase: Mesil_0881.
- (1R,6R)-6-Hydroxy-2-succinylcyclohexa-2,4-diene-1-carboxylate <=> 2-Succinylbenzoate. 2-Succinylbenzoate + H2O <=> (1R,6R)-6-Hydroxy-2-succinylcyclohexa-2,4-diene-1-carboxylate (R04031, EC 4.2.1.113). Catalysed by o-succinylbenzoate synthase: Mesil_1827.
- 1,4-Dihydroxy-2-naphthoyl-CoA <=> 1,4-Dihydroxy-2-naphthoate. 1,4-Dihydroxy-2-naphthoyl-CoA + H2O <=> 1,4-Dihydroxy-2-naphthoate + CoA (R07262, EC 3.1.2.28). Catalysed by 1,4-dihydroxy-2-naphthoyl-CoA hydrolase: Mesil_1614.
- D-Ribulose 1,5-bisphosphate <=> 2-Phosphoglycolate + 3-Phospho-D-glycerate. D-Ribulose 1,5-bisphosphate + Oxygen <=> 3-Phospho-D-glycerate + 2-Phosphoglycolate (R03140, EC 4.1.1.39). Catalysed by ribulose-bisphosphate carboxylase large chain: Mesil_3255; ribulose-bisphosphate carboxylase small chain: Mesil_3254.
- Glycolate + Oxygen <=> Glyoxylate + Hydrogen peroxide (R00475, EC 1.1.3.15). Catalysed by glycolate dehydrogenase FAD-linked subunit: Mesil_1429, Mesil_2133; glycolate dehydrogenase FAD-binding subunit: Mesil_1428, Mesil_3027; glycolate dehydrogenase iron-sulfur subunit: Mesil_1427.
- Glyoxylate + L-Glutamate <=> 2-Oxoglutarate + Glycine. Glycine + 2-Oxoglutarate <=> Glyoxylate + L-Glutamate (R00372, EC 2.6.1.44, 2.6.1.-). Catalysed by alanine-glyoxylate transaminase / serine-glyoxylate transaminase / serine-pyruvate transaminase: Mesil_0977; 2-aminoadipate transaminase: Mesil_0712, Mesil_2567.
- Glycine <=> L-Serine. 5,10-Methylenetetrahydrofolate + Glycine + H2O <=> Tetrahydrofolate + L-Serine (R00945, EC 2.1.2.1). Catalysed by glycine hydroxymethyltransferase: Mesil_0959.
- L-Serine + Glyoxylate <=> Hydroxypyruvate + Glycine (R00588, EC 2.6.1.45). Catalysed by alanine-glyoxylate transaminase / serine-glyoxylate transaminase / serine-pyruvate transaminase: Mesil_0977.
- Hydroxypyruvate <=> D-Glycerate. D-Glycerate + NAD+ <=> Hydroxypyruvate + NADH + H+ (R01388, EC 1.1.1.26). Catalysed by glyoxylate reductase: Mesil_2536.
- Glycine <=> Ammonia. Glycine + Tetrahydrofolate + NAD+ <=> 5,10-Methylenetetrahydrofolate + Ammonia + CO2 + NADH + H+ (R01221, EC 1.4.1.27). Catalysed by glycine cleavage system P protein (glycine dehydrogenase) subunit 1: Mesil_2003; glycine cleavage system P protein (glycine dehydrogenase) subunit 2: Mesil_2002; dihydrolipoyl dehydrogenase: Mesil_1132, Mesil_1945; glycine cleavage system T protein (aminomethyltransferase): Mesil_2005; glycine cleavage system H protein: Mesil_2004.
- Demethylmenaquinol <=> Menaquinol. Demethylmenaquinol + S-Adenosyl-L-methionine <=> Menaquinol + S-Adenosyl-L-homocysteine (R09736, EC 2.1.1.163). Catalysed by demethylmenaquinone methyltransferase / 2-methoxy-6-polyprenyl-1,4-benzoquinol methylase: Mesil_0637.
- 4-Hydroxybenzoate + all-trans-Polyprenyl diphosphate <=> 4-Hydroxy-3-polyprenylbenzoate. all-trans-Polyprenyl diphosphate + 4-Hydroxybenzoate <=> 4-Hydroxy-3-polyprenylbenzoate + Diphosphate (R05000, EC 2.5.1.39). Catalysed by 4-hydroxybenzoate polyprenyltransferase: Mesil_2388.
- 4-Hydroxy-3-polyprenylbenzoate <=> 2-Polyprenylphenol. 2-Polyprenylphenol + CO2 <=> 4-Hydroxy-3-polyprenylbenzoate (R04985, EC 4.1.1.98). Catalysed by 4-hydroxy-3-polyprenylbenzoate decarboxylase: Mesil_0356; flavin prenyltransferase: Mesil_0881.
- 2-Methoxy-6-all-trans-polyprenyl-1,4-benzoquinol <=> 5-Methoxy-2-methyl-3-(all-trans-polyprenyl)benzene-1,4-diol. S-Adenosyl-L-methionine + 2-Methoxy-6-all-trans-polyprenyl-1,4-benzoquinol <=> S-Adenosyl-L-homocysteine + 5-Methoxy-2-methyl-3-(all-trans-polyprenyl)benzene-1,4-diol (R09737, EC 2.1.1.201). Catalysed by demethylmenaquinone methyltransferase / 2-methoxy-6-polyprenyl-1,4-benzoquinol methylase: Mesil_0637.
- D-Fructose 6-phosphate <=> D-Mannose 6-phosphate. D-Mannose 6-phosphate <=> D-Fructose 6-phosphate (R00772, EC 5.3.1.8). Catalysed by mannose-6-phosphate isomerase: Mesil_0920; mannose-1-phosphate guanylyltransferase / mannose-6-phosphate isomerase: Mesil_2755.
- D-Mannose 1-phosphate <=> GDP-mannose. GTP + D-Mannose 1-phosphate <=> Diphosphate + GDP-mannose (R00885, EC 2.7.7.13). Catalysed by mannose-1-phosphate guanylyltransferase / mannose-6-phosphate isomerase: Mesil_2755.
- Anthraniloyl-CoA <=> 2-Methylquinolin-4-ol. Anthraniloyl-CoA + 2 Malonyl-CoA <=> 2-Methylquinolin-4-ol + 3 CO2 + 3 CoA (R12049, EC 2.3.1.-). Catalysed by acyl carrier protein: Mesil_2564.
- Indoleglycerol phosphate <=> Indole. Indoleglycerol phosphate <=> Indole + D-Glyceraldehyde 3-phosphate (R02340, EC 4.2.1.20). Catalysed by tryptophan synthase alpha chain: Mesil_1839; tryptophan synthase beta chain: Mesil_1838.
- L-Methionine <=> S-Adenosyl-L-methionine. Orthophosphate + Diphosphate + S-Adenosyl-L-methionine <=> ATP + L-Methionine + H2O (R00177, EC 2.5.1.6). Catalysed by S-adenosylmethionine synthetase: Mesil_3116.
- L-Tryptophan <=> Tryptamine. L-Tryptophan <=> Tryptamine + CO2 (R00685, EC 4.1.1.105, 4.1.1.28). Catalysed by aromatic-L-amino-acid/L-tryptophan decarboxylase: Mesil_1832.
- delta-Carotene <=> alpha-Carotene (R06962, EC 5.5.1.19). Catalysed by lycopene beta-cyclase: Mesil_1488.
- L-Arogenate <=> L-Phenylalanine. L-Arogenate <=> L-Phenylalanine + H2O + CO2 (R00691, EC 4.2.1.51). Catalysed by prephenate dehydratase: Mesil_2091.
- O-Acetyl-L-serine + Hydrogen sulfide <=> L-Cysteine. O-Acetyl-L-serine + Hydrogen sulfide <=> L-Cysteine + Acetate (R00897, EC 2.5.1.47). Catalysed by cysteine synthase: Mesil_1087.
- trans,trans-Farnesyl diphosphate <=> all-trans-Octaprenyl diphosphate. trans,trans-Farnesyl diphosphate + 5 Isopentenyl diphosphate <=> all-trans-Octaprenyl diphosphate + 5 Diphosphate (R09248, EC 2.5.1.90). Catalysed by octaprenyl-diphosphate synthase: Mesil_1503.
- Acyl-carrier protein + Malonyl-CoA <=> Malonyl-[acyl-carrier protein]. Malonyl-CoA + Acyl-carrier protein <=> CoA + Malonyl-[acyl-carrier protein] (R01626, EC 2.3.1.39). Catalysed by [acyl-carrier-protein] S-malonyltransferase: Mesil_2561.

This pathway is Biosynthesis of secondary metabolites - Allomeiothermus silvanus.
KEGG pathway msv01110
Class: Pathway map
